# Nucleotide metabolism - Umezawaea sp. Da 62-37
KEGG pathway ume01232
Organism: Umezawaea sp. Da 62-37 (Prokaryotes > Bacteria > Actinomycetota > Umezawaea)
Derived from the reference map by orthology, which does not show that the pathway is active here.
Class: Pathway map

Deoxyribonucleotide biosynthesis, ADP/GDP/CDP/UDP => dATP/dGTP/dCTP/dUTP (module M00053, complete in this genome):
1. ADP => dADP. dADP + Thioredoxin disulfide + H2O <=> Thioredoxin + ADP (R02017, EC 1.17.4.1). Catalysed by ribonucleoside-diphosphate reductase alpha chain: RM788_36405, RM788_39155; ribonucleoside-diphosphate reductase beta chain: RM788_39150.
2. dADP <=> dATP. ATP + dADP <=> ADP + dATP (R01137, EC 2.7.4.6). Catalysed by nucleoside-diphosphate kinase: ndk (RM788_34595).
3. New starting compound: GDP => dGDP. dGDP + Thioredoxin disulfide + H2O <=> GDP + Thioredoxin (R02019, EC 1.17.4.1). Catalysed by ribonucleoside-diphosphate reductase alpha chain: RM788_36405, RM788_39155; ribonucleoside-diphosphate reductase beta chain: RM788_39150.
4. dGDP <=> dGTP. ATP + dGDP <=> ADP + dGTP (R01857, EC 2.7.4.6). Catalysed by nucleoside-diphosphate kinase: ndk.
5. New starting compound: CDP => dCDP. dCDP + Thioredoxin disulfide + H2O <=> Thioredoxin + CDP (R02024, EC 1.17.4.1). Catalysed by ribonucleoside-diphosphate reductase alpha chain: RM788_36405, RM788_39155; ribonucleoside-diphosphate reductase beta chain: RM788_39150.
6. dCDP <=> dCTP. ATP + dCDP <=> ADP + dCTP (R02326, EC 2.7.4.6). Catalysed by nucleoside-diphosphate kinase: ndk.
7. New starting compound: UDP <=> dUDP. dUDP + Thioredoxin disulfide + H2O <=> Thioredoxin + UDP (R02018, EC 1.17.4.1). Catalysed by ribonucleoside-diphosphate reductase alpha chain: RM788_36405, RM788_39155; ribonucleoside-diphosphate reductase beta chain: RM788_39150.
8. dUDP <=> dUTP. ATP + dUDP <=> ADP + dUTP (R02331, EC 2.7.4.6). Catalysed by nucleoside-diphosphate kinase: ndk.

Pyrimidine deoxyribonucleotide biosynthesis, UDP => dTTP (module M00938, complete in this genome):
1. UDP <=> dUDP. Reaction R02018 (RM788_36405, RM788_39155, RM788_39150), as in step 7 of module M00053.
2. dUDP <=> dUTP. Reaction R02331 (ndk), as in step 8 of module M00053.
3. dUTP => dUMP. dUTP + H2O <=> dUMP + Diphosphate (R02100, EC 3.6.1.23). Catalysed by dUTP diphosphatase: dut (RM788_36930).
4. dUMP => dTMP. 5,10-Methylenetetrahydrofolate + dUMP + NADPH + H+ <=> Tetrahydrofolate + dTMP + NADP+ (R06613, EC 2.1.1.148). Catalysed by thymidylate synthase (FAD): thyX (RM788_16130).
5. dTMP => dTDP. ATP + dTMP <=> ADP + dTDP (R02094, EC 2.7.4.9). Catalysed by dTMP kinase: RM788_20585, RM788_26830, RM788_32415, tmk (RM788_43975).
6. dTDP <=> dTTP. ATP + dTDP <=> ADP + dTTP (R02093, EC 2.7.4.6). Catalysed by nucleoside-diphosphate kinase: ndk.

Guanine ribonucleotide biosynthesis, IMP => GDP,GTP (module M00050, complete in this genome):
1. IMP => Xanthosine 5'-phosphate. IMP + NAD+ + H2O <=> Xanthosine 5'-phosphate + NADH + H+ (R01130, EC 1.1.1.205). Catalysed by IMP dehydrogenase: RM788_21840, guaB (RM788_21845).
2. Xanthosine 5'-phosphate => GMP. ATP + Xanthosine 5'-phosphate + Ammonia <=> AMP + Diphosphate + GMP (R01230, EC 6.3.5.2). Catalysed by GMP synthase (glutamine-hydrolysing): guaA (RM788_21800). Alternatively: ATP + Xanthosine 5'-phosphate + L-Glutamine + H2O <=> AMP + Diphosphate + GMP + L-Glutamate (R01231, EC 6.3.5.2). Catalysed by GMP synthase (glutamine-hydrolysing): guaA.
3. GMP <=> GDP. ATP + GMP <=> ADP + GDP (R00332, EC 2.7.4.8). Catalysed by guanylate kinase: gmk (RM788_39485).
4. GDP <=> GTP. ATP + GDP <=> ADP + GTP (R00330, EC 2.7.4.6). Catalysed by nucleoside-diphosphate kinase: ndk.

Pyrimidine ribonucleotide biosynthesis, UMP => UDP/UTP,CDP/CTP (module M00052, complete in this genome):
1. UMP <=> UDP. ATP + UMP <=> ADP + UDP (R00158, EC 2.7.4.22). Catalysed by uridylate kinase: pyrH (RM788_16715).
2. UDP <=> UTP. ATP + UDP <=> ADP + UTP (R00156, EC 2.7.4.6). Catalysed by nucleoside-diphosphate kinase: ndk.
3. UTP => CTP. ATP + UTP + Ammonia <=> ADP + Orthophosphate + CTP (R00571, EC 6.3.4.2). Catalysed by CTP synthase: RM788_14225. Alternatively: ATP + UTP + L-Glutamine + H2O <=> ADP + Orthophosphate + CTP + L-Glutamate (R00573, EC 6.3.4.2). Catalysed by CTP synthase: RM788_14225.
4. CTP <=> CDP. ATP + CDP <=> ADP + CTP (R00570, EC 2.7.4.6). Catalysed by nucleoside-diphosphate kinase: ndk.

Adenine ribonucleotide degradation, AMP => Urate (module M00958, complete in this genome):
1. AMP => IMP. Reaction R00181. No gene is listed for this step.
2. IMP => Inosine. IMP + H2O <=> Inosine + Orthophosphate (R01126, EC 3.1.3.5). Catalysed by 5'-nucleotidase: RM788_26090; 5'-nucleotidase: RM788_27800.
3. From the substrate of step 1: AMP => Adenosine. AMP + H2O <=> Adenosine + Orthophosphate (R00183, EC 3.1.3.5). Catalysed by 5'-nucleotidase: RM788_26090; 5'-nucleotidase: RM788_27800.
4. Adenosine => Inosine. Adenosine + H2O <=> Inosine + Ammonia (R01560, EC 3.5.4.4). Catalysed by adenosine deaminase: RM788_21220; purine-nucleoside/S-methyl-5'-thioadenosine phosphorylase / adenosine deaminase: pgeF (RM788_15865).
5. Inosine <=> Hypoxanthine. Inosine + Orthophosphate <=> Hypoxanthine + alpha-D-Ribose 1-phosphate (R01863, EC 2.4.2.1). Catalysed by purine-nucleoside phosphorylase: RM788_21085; purine-nucleoside/S-methyl-5'-thioadenosine phosphorylase / adenosine deaminase: pgeF.
6. Hypoxanthine => Xanthine. Hypoxanthine + NAD+ + H2O <=> Xanthine + NADH + H+ (R01768, EC 1.17.1.4). Catalysed by xanthine dehydrogenase YagR molybdenum-binding subunit: RM788_00765, RM788_03050, RM788_38505; xanthine dehydrogenase YagS FAD-binding subunit: RM788_00760, RM788_03055, RM788_38510; xanthine dehydrogenase YagT iron-sulfur-binding subunit: RM788_00755, RM788_03060, RM788_38515.
7. Xanthine => Urate. Xanthine + NAD+ + H2O <=> Urate + NADH + H+ (R02103, EC 1.17.1.4). Catalysed by xanthine dehydrogenase YagR molybdenum-binding subunit: RM788_00765, RM788_03050, RM788_38505; xanthine dehydrogenase YagS FAD-binding subunit: RM788_00760, RM788_03055, RM788_38510; xanthine dehydrogenase YagT iron-sulfur-binding subunit: RM788_00755, RM788_03060, RM788_38515.

Adenine ribonucleotide biosynthesis, IMP => ADP,ATP (module M00049, complete in this genome):
1. IMP => N6-(1,2-Dicarboxyethyl)-AMP. GTP + IMP + L-Aspartate <=> GDP + Orthophosphate + N6-(1,2-Dicarboxyethyl)-AMP (R01135, EC 6.3.4.4). Catalysed by adenylosuccinate synthase: RM788_24085, RM788_50790.
2. N6-(1,2-Dicarboxyethyl)-AMP => AMP. N6-(1,2-Dicarboxyethyl)-AMP <=> Fumarate + AMP (R01083, EC 4.3.2.2). Catalysed by adenylosuccinate lyase: purB (RM788_07235), purB (RM788_23950).
3. AMP <=> ADP. ATP + AMP <=> 2 ADP (R00127, EC 2.7.4.3). Catalysed by adenylate kinase: RM788_22120.
4. ADP <=> ATP. ATP + NDP <=> ADP + Nucleoside triphosphate (R00331, EC 2.7.4.6). Catalysed by nucleoside-diphosphate kinase: ndk.

Guanine ribonucleotide degradation, GMP => Urate (module M00959, complete in this genome):
1. GMP => Guanosine. GMP + H2O <=> Guanosine + Orthophosphate (R01227, EC 3.1.3.5). Catalysed by 5'-nucleotidase: RM788_26090; 5'-nucleotidase: RM788_27800.
2. Guanosine <=> Guanine. Guanosine + Orthophosphate <=> Guanine + alpha-D-Ribose 1-phosphate (R02147, EC 2.4.2.1). Catalysed by purine-nucleoside phosphorylase: RM788_21085; purine-nucleoside/S-methyl-5'-thioadenosine phosphorylase / adenosine deaminase: pgeF.
3. Guanine => Xanthine. Guanine + H2O <=> Xanthine + Ammonia (R01676, EC 3.5.4.3). Catalysed by guanine deaminase: RM788_11260.
4. Xanthine => Urate. Reaction R02103 (RM788_00765, RM788_03050, RM788_38505, RM788_00760, RM788_03055, RM788_38510, RM788_00755, RM788_03060, RM788_38515), as in step 7 of module M00958.

Further reactions:
* Adenine <=> AMP. AMP + Diphosphate <=> Adenine + 5-Phospho-alpha-D-ribose 1-diphosphate (R00190, EC 2.4.2.7). Catalysed by adenine phosphoribosyltransferase: RM788_13670.
* Hypoxanthine => IMP. IMP + Diphosphate <=> Hypoxanthine + 5-Phospho-alpha-D-ribose 1-diphosphate (R01132, EC 2.4.2.8). Catalysed by hypoxanthine phosphoribosyltransferase: hpt (RM788_26950).
* GMP => IMP. IMP + Ammonia + NADP+ <=> GMP + NADPH + H+ (R01134, EC 1.7.1.7). Catalysed by GMP reductase: RM788_29555.
* dGTP => Deoxyguanosine. dGTP + H2O <=> Deoxyguanosine + Triphosphate (R01856, EC 3.1.5.1). Catalysed by dGTPase: RM788_35130, dgt (RM788_39990).
* dGMP => Deoxyguanosine. dGMP + H2O <=> Deoxyguanosine + Orthophosphate (R01968, EC 3.1.3.5). Catalysed by 5'-nucleotidase: RM788_26090; 5'-nucleotidase: RM788_27800.
* Deoxyguanosine <=> Guanine. Deoxyguanosine + Orthophosphate <=> Guanine + 2-Deoxy-D-ribose 1-phosphate (R01969, EC 2.4.2.1). Catalysed by purine-nucleoside phosphorylase: RM788_21085.
* Guanine => GMP. GMP + Diphosphate <=> Guanine + 5-Phospho-alpha-D-ribose 1-diphosphate (R01229, EC 2.4.2.8). Catalysed by hypoxanthine phosphoribosyltransferase: hpt.
* dGMP <=> dGDP. ATP + dGMP <=> ADP + dGDP (R02090, EC 2.7.4.8). Catalysed by guanylate kinase: gmk.
* Cytosine => Uracil. Cytosine + H2O <=> Uracil + Ammonia (R00974, EC 3.5.4.1). Catalysed by cytosine/creatinine deaminase: RM788_14085.
* Uracil => UMP. UMP + Diphosphate <=> Uracil + 5-Phospho-alpha-D-ribose 1-diphosphate (R00966, EC 2.4.2.9). Catalysed by uracil phosphoribosyltransferase: upp (RM788_06200), upp (RM788_21150); pyrimidine operon attenuation protein / uracil phosphoribosyltransferase: pyrR (RM788_39445).
* UMP => Uridine. UMP + H2O <=> Uridine + Orthophosphate (R00963, EC 3.1.3.5). Catalysed by 5'-nucleotidase: RM788_26090; 5'-nucleotidase: RM788_27800.
* CMP => Cytidine. CMP + H2O <=> Cytidine + Orthophosphate (R00511, EC 3.1.3.5). Catalysed by 5'-nucleotidase: RM788_26090; 5'-nucleotidase: RM788_27800.
* CMP <=> CDP. ATP + CMP <=> ADP + CDP (R00512, EC 2.7.4.25). Catalysed by CMP/dCMP kinase: cmk (RM788_37725).
* Cytidine => Uridine. Cytidine + H2O <=> Uridine + Ammonia (R01878, EC 3.5.4.5). Catalysed by cytidine deaminase: RM788_21240.
* dUMP => dUDP. ATP + dUMP <=> ADP + dUDP (R02098, EC 2.7.4.9). Catalysed by dTMP kinase: RM788_20585, RM788_26830, RM788_32415, tmk.
* dUMP => Deoxyuridine. dUMP + H2O <=> Deoxyuridine + Orthophosphate (R02102, EC 3.1.3.5). Catalysed by 5'-nucleotidase: RM788_26090; 5'-nucleotidase: RM788_27800.
* Deoxyuridine => dUMP. ATP + Deoxyuridine <=> ADP + dUMP (R02099, EC 2.7.1.21). Catalysed by thymidine kinase: RM788_00585.
* dCMP => Deoxycytidine. dCMP + H2O <=> Deoxycytidine + Orthophosphate (R01664, EC 3.1.3.5). Catalysed by 5'-nucleotidase: RM788_26090; 5'-nucleotidase: RM788_27800.
* dCMP <=> dCDP. ATP + dCMP <=> ADP + dCDP (R01665, EC 2.7.4.25). Catalysed by CMP/dCMP kinase: cmk.
* Deoxycytidine => Deoxyuridine. Deoxycytidine + H2O <=> Deoxyuridine + Ammonia (R02485, EC 3.5.4.5). Catalysed by cytidine deaminase: RM788_21240.
* dCTP => dUTP. dCTP + H2O <=> dUTP + Ammonia (R02325, EC 3.5.4.13). Catalysed by dCTP deaminase: dcd (RM788_24350).
* dTMP => Thymidine. dTMP + H2O <=> Thymidine + Orthophosphate (R01569, EC 3.1.3.5). Catalysed by 5'-nucleotidase: RM788_26090; 5'-nucleotidase: RM788_27800.
* Thymidine => dTMP. ATP + Thymidine <=> ADP + dTMP (R01567, EC 2.7.1.21). Catalysed by thymidine kinase: RM788_00585.
* Thymidine <=> Thymine. Thymidine + Orthophosphate <=> Thymine + 2-Deoxy-D-ribose 1-phosphate (R01570, EC 2.4.2.4). Catalysed by thymidine phosphorylase: RM788_21235.
* dTTP => dTMP. dTTP + H2O <=> dTMP + Diphosphate (R11323, EC 3.6.1.-). Catalysed by nucleoside triphosphate pyrophosphatase: RM788_20965.
* Adenosine <=> Adenine. Adenosine + Orthophosphate <=> Adenine + alpha-D-Ribose 1-phosphate (R01561, EC 2.4.2.1). Catalysed by purine-nucleoside phosphorylase: RM788_21085; purine-nucleoside/S-methyl-5'-thioadenosine phosphorylase / adenosine deaminase: pgeF.
* Xanthine => Xanthosine 5'-phosphate. Xanthosine 5'-phosphate + Diphosphate <=> Xanthine + 5-Phospho-alpha-D-ribose 1-diphosphate (R02142, EC 2.4.2.8). Catalysed by hypoxanthine phosphoribosyltransferase: hpt.
* Xanthosine 5'-phosphate => Xanthosine. Xanthosine 5'-phosphate + H2O <=> Xanthosine + Orthophosphate (R02719, EC 3.1.3.5). Catalysed by 5'-nucleotidase: RM788_26090; 5'-nucleotidase: RM788_27800.
* Xanthosine <=> Xanthine. Xanthosine + Orthophosphate <=> Xanthine + alpha-D-Ribose 1-phosphate (R02297, EC 2.4.2.1). Catalysed by purine-nucleoside phosphorylase: RM788_21085.
* UTP => UMP. UTP + H2O <=> UMP + Diphosphate (R00662, EC 3.6.1.-). Catalysed by nucleoside triphosphate pyrophosphatase: RM788_20965.
* CTP => CMP. CTP + H2O <=> CMP + Diphosphate (R00515, EC 3.6.1.-). Catalysed by nucleoside triphosphate pyrophosphatase: RM788_20965.
* XTP => Xanthosine 5'-phosphate. XTP + H2O <=> Xanthosine 5'-phosphate + Diphosphate (R02720, EC 3.6.1.66). Catalysed by XTP/dITP diphosphohydrolase: rdgB (RM788_31715).
* dIDP <=> dITP. ATP + dIDP <=> ADP + dITP (R03530, EC 2.7.4.6). Catalysed by nucleoside-diphosphate kinase: ndk.
* dITP => 2'-Deoxyinosine 5'-phosphate. dITP + H2O <=> 2'-Deoxyinosine 5'-phosphate + Diphosphate (R03531, EC 3.6.1.66). Catalysed by XTP/dITP diphosphohydrolase: rdgB.
* 2'-Deoxyinosine 5'-phosphate => Deoxyinosine. 2'-Deoxyinosine 5'-phosphate + H2O <=> Deoxyinosine + Orthophosphate (R12958, EC 3.1.3.5). Catalysed by 5'-nucleotidase: RM788_26090; 5'-nucleotidase: RM788_27800.
* Deoxyinosine <=> Hypoxanthine. Deoxyinosine + Orthophosphate <=> Hypoxanthine + 2-Deoxy-D-ribose 1-phosphate (R02748, EC 2.4.2.1). Catalysed by purine-nucleoside phosphorylase: RM788_21085.
* IDP <=> ITP. ATP + IDP <=> ADP + ITP (R00722, EC 2.7.4.6). Catalysed by nucleoside-diphosphate kinase: ndk.
* dAMP <=> dADP. ATP + dAMP <=> ADP + dADP (R01547, EC 2.7.4.3). Catalysed by adenylate kinase: RM788_22120.
* dAMP => Deoxyadenosine. dAMP + H2O <=> Deoxyadenosine + Orthophosphate (R02088, EC 3.1.3.5). Catalysed by 5'-nucleotidase: RM788_26090; 5'-nucleotidase: RM788_27800.
* Deoxyadenosine => Deoxyinosine. Deoxyadenosine + H2O <=> Deoxyinosine + Ammonia (R02556, EC 3.5.4.4). Catalysed by adenosine deaminase: RM788_21220.
* Deoxyadenosine <=> Adenine. Deoxyadenosine + Orthophosphate <=> Adenine + 2-Deoxy-D-ribose 1-phosphate (R02557, EC 2.4.2.1). Catalysed by purine-nucleoside phosphorylase: RM788_21085.

Modules complete in this genome:
* Adenine ribonucleotide biosynthesis, IMP => ADP,ATP (M00049)
* Guanine ribonucleotide biosynthesis, IMP => GDP,GTP (M00050)
* Pyrimidine ribonucleotide biosynthesis, UMP => UDP/UTP,CDP/CTP (M00052)
* Deoxyribonucleotide biosynthesis, ADP/GDP/CDP/UDP => dATP/dGTP/dCTP/dUTP (M00053)
* Pyrimidine deoxyribonucleotide biosynthesis, UDP => dTTP (M00938)
* Guanine ribonucleotide degradation, GMP => Urate (M00959)
* Adenine ribonucleotide degradation, AMP => Urate (M00958)
